AGORA 1.03 Bacteroides ovatus ATCC 8483: Fatty acid synthesis
Organism: Bacteroides ovatus ATCC 8483
117 reactions and 20 genes.

1. 2-methylpropionyl-ACPmalonyl-[acyl-carrier-protein] C-acyltransferase (decarboxylating)
   2-methylpropionyl-ACP,isobutyryl-ACP + H+ + Malonyl-[acyl-carrier protein] -> 4-methyl-3-oxo-pentanoyl-ACP + acyl carrier protein + CO2  (cytosol)
   Genes: (411476.11.peg.1327 and 411476.11.peg.1438 and 411476.11.peg.1440 and 411476.11.peg.3461) or (411476.11.peg.1327 and 411476.11.peg.2160) or (411476.11.peg.1440 and 411476.11.peg.3461) or (411476.11.peg.2160 and 411476.11.peg.3461)

2. 4-methyl-3-oxo-pentanoyl-ACPNADP+ oxidoreductase
   4-methyl-3-oxo-pentanoyl-ACP + H+ + NADPH <-> 4-methyl-3-hydroxy-pentanoyl-ACP + NADP+  (cytosol)
   Genes: 411476.11.peg.1077 or 411476.11.peg.1217 or 411476.11.peg.1437 or 411476.11.peg.1447 or 411476.11.peg.3069 or 411476.11.peg.390

3. 4-methyl-3-hydroxy-pentanoyl-ACP hydro-lyase
   4-methyl-3-hydroxy-pentanoyl-ACP -> 4-methyl-trans-pent-2-enoyl-ACP + H2O  (cytosol)
   Genes: 411476.11.peg.4291

4. 4-methyl-trans-pent-2-enoyl-ACPNAD+ oxidoreductase (A-specific)
   4-methyl-trans-pent-2-enoyl-ACP + H+ + NADH -> 4-methyl-pentanoyl-ACP + NAD+  (cytosol)
   Genes: 411476.11.peg.4279

5. 4-methyl-pentanoyl-ACPmalonyl-[acyl-carrier-protein] C-acyltransferase (decarboxylating)
   4-methyl-pentanoyl-ACP + H+ + Malonyl-[acyl-carrier protein] -> 6-methyl-3-oxo-heptanoyl-ACP + acyl carrier protein + CO2  (cytosol)
   Genes: (411476.11.peg.1327 and 411476.11.peg.1438 and 411476.11.peg.1440 and 411476.11.peg.3461) or (411476.11.peg.1327 and 411476.11.peg.2160) or (411476.11.peg.1440 and 411476.11.peg.3461) or (411476.11.peg.2160 and 411476.11.peg.3461)

6. 6-methyl-3-oxo-heptanoyl-ACPNADP+ oxidoreductase
   6-methyl-3-oxo-heptanoyl-ACP + H+ + NADPH <-> 6-methyl-3-hydroxy-heptanoyl-ACP + NADP+  (cytosol)
   Genes: 411476.11.peg.1077 or 411476.11.peg.1217 or 411476.11.peg.1437 or 411476.11.peg.1447 or 411476.11.peg.3069 or 411476.11.peg.390

7. 6-methyl-3-hydroxy-heptanoyl-ACP hydro-lyase
   6-methyl-3-hydroxy-heptanoyl-ACP -> 6-methyl-trans-hept-2-enoyl-ACP + H2O  (cytosol)
   Genes: 411476.11.peg.4291

8. 6-methyl-trans-hept-2-enoyl-ACPNAD+ oxidoreductase (A-specific)
   6-methyl-trans-hept-2-enoyl-ACP + H+ + NADH -> 6-methyl-heptanoyl-ACP + NAD+  (cytosol)
   Genes: 411476.11.peg.4279

9. 6-methyl-heptanoyl-ACPmalonyl-[acyl-carrier-protein] C-acyltransferase (decarboxylating)
   6-methyl-heptanoyl-ACP + H+ + Malonyl-[acyl-carrier protein] -> 8-methyl-3-oxo-nonanoyl-ACP + acyl carrier protein + CO2  (cytosol)
   Genes: (411476.11.peg.1327 and 411476.11.peg.1438 and 411476.11.peg.1440 and 411476.11.peg.3461) or (411476.11.peg.1327 and 411476.11.peg.2160) or (411476.11.peg.1440 and 411476.11.peg.3461) or (411476.11.peg.2160 and 411476.11.peg.3461)

10. 8-methyl-3-oxo-nonanoyl-ACPNADP+ oxidoreductase
   8-methyl-3-oxo-nonanoyl-ACP + H+ + NADPH <-> 8-methyl-3-hydroxy-nonanoyl-ACP + NADP+  (cytosol)
   Genes: 411476.11.peg.1077 or 411476.11.peg.1217 or 411476.11.peg.1437 or 411476.11.peg.1447 or 411476.11.peg.3069 or 411476.11.peg.390

11. 8-methyl-3-hydroxy-nonanoyl-ACP hydro-lyase
   8-methyl-3-hydroxy-nonanoyl-ACP -> 8-methyl-trans-non-2-enoyl-ACP + H2O  (cytosol)
   Genes: 411476.11.peg.4291

12. 8-methyl-trans-non-2-enoyl-ACPNAD+ oxidoreductase (A-specific)
   8-methyl-trans-non-2-enoyl-ACP + H+ + NADH -> 8-methyl-nonanoyl-ACP + NAD+  (cytosol)
   Genes: 411476.11.peg.4279

13. 8-methyl-nonanoyl-ACPmalonyl-[acyl-carrier-protein] C-acyltransferase (decarboxylating)
   8-methyl-nonanoyl-ACP + H+ + Malonyl-[acyl-carrier protein] -> 10-methyl-3-oxo-undecanoyl-ACP + acyl carrier protein + CO2  (cytosol)
   Genes: (411476.11.peg.1327 and 411476.11.peg.1438 and 411476.11.peg.1440 and 411476.11.peg.3461) or (411476.11.peg.1327 and 411476.11.peg.2160) or (411476.11.peg.1440 and 411476.11.peg.3461) or (411476.11.peg.2160 and 411476.11.peg.3461)

14. 10-methyl-3-oxo-undecanoyl-ACPNADP+ oxidoreductase
   10-methyl-3-oxo-undecanoyl-ACP + H+ + NADPH <-> 10-methyl-3-hydroxy-undecanoyl-ACP + NADP+  (cytosol)
   Genes: 411476.11.peg.1077 or 411476.11.peg.1217 or 411476.11.peg.1437 or 411476.11.peg.1447 or 411476.11.peg.3069 or 411476.11.peg.390

15. 10-methyl-3-hydroxy-undecanoyl-ACP hydro-lyase
   10-methyl-3-hydroxy-undecanoyl-ACP -> 10-methyl-trans-undec-2-enoyl-ACP + H2O  (cytosol)
   Genes: 411476.11.peg.4291

16. 10-methyl-trans-undec-2-enoyl-ACPNAD+ oxidoreductase (A-specific)
   10-methyl-trans-undec-2-enoyl-ACP + H+ + NADH -> 10-methyl-undecanoyl-ACP + NAD+  (cytosol)
   Genes: 411476.11.peg.4279

17. 10-methyl-undecanoyl-ACPmalonyl-[acyl-carrier-protein] C-acyltransferase (decarboxylating)
   10-methyl-undecanoyl-ACP + H+ + Malonyl-[acyl-carrier protein] -> 12-methyl-3-oxo-tridecanoyl-ACP + acyl carrier protein + CO2  (cytosol)
   Genes: (411476.11.peg.1327 and 411476.11.peg.1438 and 411476.11.peg.1440 and 411476.11.peg.3461) or (411476.11.peg.1327 and 411476.11.peg.2160) or (411476.11.peg.1440 and 411476.11.peg.3461) or (411476.11.peg.2160 and 411476.11.peg.3461)

18. 12-methyl-3-oxo-tridecanoyl-ACPNADP+ oxidoreductase
   12-methyl-3-oxo-tridecanoyl-ACP + H+ + NADPH <-> 12-methyl-3-hydroxy-tridecanoyl-ACP + NADP+  (cytosol)
   Genes: 411476.11.peg.1077 or 411476.11.peg.1217 or 411476.11.peg.1437 or 411476.11.peg.1447 or 411476.11.peg.3069 or 411476.11.peg.390

19. 12-methyl-3-hydroxy-tridecanoyl-ACP hydro-lyase
   12-methyl-3-hydroxy-tridecanoyl-ACP -> 12-methyl-trans-tridec-2-enoyl-ACP + H2O  (cytosol)
   Genes: 411476.11.peg.4291

20. 12-methyl-trans-tridec-2-enoyl-ACPNAD+ oxidoreductase (A-specific)
   12-methyl-trans-tridec-2-enoyl-ACP + H+ + NADH -> 12-methyl-tridecanoyl-ACP + NAD+  (cytosol)
   Genes: 411476.11.peg.4279

21. 12-methyl-tridecanoyl-ACPmalonyl-[acyl-carrier-protein] C-acyltransferase (decarboxylating)
   12-methyl-tridecanoyl-ACP + H+ + Malonyl-[acyl-carrier protein] -> 14-methyl-3-oxo-pentadecanoyl-ACP + acyl carrier protein + CO2  (cytosol)
   Genes: (411476.11.peg.1327 and 411476.11.peg.1438 and 411476.11.peg.1440 and 411476.11.peg.3461) or (411476.11.peg.1327 and 411476.11.peg.2160) or (411476.11.peg.1440 and 411476.11.peg.3461) or (411476.11.peg.2160 and 411476.11.peg.3461)

22. 14-methyl-3-oxo-pentadecanoyl-ACPNADP+ oxidoreductase
   14-methyl-3-oxo-pentadecanoyl-ACP + H+ + NADPH <-> 14-methyl-3-hydroxy-pentadecanoyl-ACP + NADP+  (cytosol)
   Genes: 411476.11.peg.1077 or 411476.11.peg.1217 or 411476.11.peg.1437 or 411476.11.peg.1447 or 411476.11.peg.3069 or 411476.11.peg.390

23. 14-methyl-3-hydroxy-pentadecanoyl-ACP hydro-lyase
   14-methyl-3-hydroxy-pentadecanoyl-ACP -> 14-methyl-trans-pentadec-2-enoyl-ACP + H2O  (cytosol)
   Genes: 411476.11.peg.4291

24. 14-methyl-trans-pentadec-2-enoyl-ACPNAD+ oxidoreductase (A-specific)
   14-methyl-trans-pentadec-2-enoyl-ACP + H+ + NADH -> 14-methyl-pentadecanoyl-ACP + NAD+  (cytosol)
   Genes: 411476.11.peg.4279

25. acyl-[acyl-carrier-protein] synthetase  (n-C12:0), EC 6.2.1.
   acyl carrier protein + ATP + laurate -> AMP + Dodecanoyl-ACP (n-C12:0ACP) + Diphosphate  (cytosol)

26. 3-oxoacyl-[acyl-carrier-protein] synthase (n-C14:0), EC 2.3.1.86
   Dodecanoyl-ACP (n-C12:0ACP) + H+ + Malonyl-[acyl-carrier protein] -> 3-Oxotetradecanoyl-[acyl-carrier protein] + acyl carrier protein + CO2  (cytosol)
   Genes: (411476.11.peg.1327 and 411476.11.peg.1438 and 411476.11.peg.1440 and 411476.11.peg.1446 and 411476.11.peg.3461) or (411476.11.peg.1327 and 411476.11.peg.2160) or (411476.11.peg.1440 and 411476.11.peg.3461) or (411476.11.peg.2160 and 411476.11.peg.3461)

27. 3-oxoacyl-[acyl-carrier-protein] reductase (n-C14:0), EC 1.1.1.100, 2.3.1.-, 2.3.1.85
   3-Oxotetradecanoyl-[acyl-carrier protein] + H+ + NADPH <-> (R)-3-Hydroxytetradecanoyl-[acyl-carrier protein] + NADP+  (cytosol)
   Genes: 411476.11.peg.1077 or 411476.11.peg.1217 or 411476.11.peg.1437 or 411476.11.peg.1447 or 411476.11.peg.3069 or 411476.11.peg.390

28. 3-hydroxyacyl-[acyl-carrier-protein] dehydratase (n-C14:0), EC 2.3.1.-, 2.3.1.85, 2.3.1.86
   (R)-3-Hydroxytetradecanoyl-[acyl-carrier protein] -> H2O + trans-Tetradec-2-enoyl-[acyl-carrier protein]  (cytosol)
   Genes: 411476.11.peg.4291

29. enoyl-[acyl-carrier-protein] reductase (NADH) (n-C14:0), EC 2.3.1.-
   H+ + NADH + trans-Tetradec-2-enoyl-[acyl-carrier protein] -> Myristoyl-ACP (n-C14:0ACP) + NAD+  (cytosol)
   Genes: 411476.11.peg.4279

30. 3-oxoacyl-[acyl-carrier-protein] synthase (n-C16:0), EC 2.3.1.86
   H+ + Malonyl-[acyl-carrier protein] + Myristoyl-ACP (n-C14:0ACP) -> 3-Oxohexadecanoyl-[acyl-carrier protein] + acyl carrier protein + CO2  (cytosol)
   Genes: (411476.11.peg.1327 and 411476.11.peg.1438 and 411476.11.peg.1440 and 411476.11.peg.1446 and 411476.11.peg.3461) or (411476.11.peg.1327 and 411476.11.peg.2160) or (411476.11.peg.1440 and 411476.11.peg.3461) or (411476.11.peg.2160 and 411476.11.peg.3461)

31. 3-oxoacyl-[acyl-carrier-protein] reductase (n-C16:0), EC 1.1.1.100, 2.3.1.-, 2.3.1.85
   3-Oxohexadecanoyl-[acyl-carrier protein] + H+ + NADPH <-> R-3-hydroxypalmitoyl-[acyl-carrier protein] + NADP+  (cytosol)
   Genes: 411476.11.peg.1077 or 411476.11.peg.1217 or 411476.11.peg.1437 or 411476.11.peg.1447 or 411476.11.peg.3069 or 411476.11.peg.390

32. 3-hydroxyacyl-[acyl-carrier-protein] dehydratase (n-C16:0), EC 2.3.1.-, 2.3.1.85, 2.3.1.86
   R-3-hydroxypalmitoyl-[acyl-carrier protein] -> H2O + trans-Hexadec-2-enoyl-[acyl-carrier protein]  (cytosol)
   Genes: 411476.11.peg.4291

33. enoyl-[acyl-carrier-protein] reductase (NADH) (n-C16:0), EC 1.3.1.9
   H+ + NADH + trans-Hexadec-2-enoyl-[acyl-carrier protein] -> NAD+ + Palmitoyl-ACP (n-C16:0ACP)  (cytosol)
   Genes: 411476.11.peg.4279

34. 3-oxoacyl-[acyl-carrier-protein] synthase (n-C18:0), EC 2.3.1.41
   H+ + Malonyl-[acyl-carrier protein] + Palmitoyl-ACP (n-C16:0ACP) -> 3-Oxooctadecanoyl-[acyl-carrier protein] + acyl carrier protein + CO2  (cytosol)
   Genes: (411476.11.peg.1327 and 411476.11.peg.1438 and 411476.11.peg.1440 and 411476.11.peg.3461) or (411476.11.peg.1327 and 411476.11.peg.2160) or (411476.11.peg.1440 and 411476.11.peg.3461) or (411476.11.peg.2160 and 411476.11.peg.3461)

35. 3-oxoacyl-[acyl-carrier-protein] reductase (n-C18:0), EC 1.1.1.100
   3-Oxooctadecanoyl-[acyl-carrier protein] + H+ + NADPH <-> (R)-3-Hydroxyoctadecanoyl-[acyl-carrier protein] + NADP+  (cytosol)
   Genes: 411476.11.peg.1077 or 411476.11.peg.1217 or 411476.11.peg.1437 or 411476.11.peg.1447 or 411476.11.peg.3069 or 411476.11.peg.390

36. 3-hydroxyacyl-[acyl-carrier-protein] dehydratase (n-C18:0), EC 2.3.1.-, 4.2.1.-, 4.2.1.61
   (R)-3-Hydroxyoctadecanoyl-[acyl-carrier protein] -> H2O + trans-octadec-2-enoyl-[acyl-carrier protein]  (cytosol)
   Genes: 411476.11.peg.4291

37. enoyl-[acyl-carrier-protein] reductase (NADH) (n-C18:0), EC 1.3.1.9
   H+ + NADH + trans-octadec-2-enoyl-[acyl-carrier protein] -> NAD+ + Octadecanoyl-ACP (n-C18:0ACP)  (cytosol)
   Genes: 411476.11.peg.4279

38. 3-hydroxy-palmetoyl-ACP synthesis
   2 H+ + Malonyl-[acyl-carrier protein] + Myristoyl-ACP (n-C14:0ACP) + NADPH -> R-3-hydroxypalmitoyl-[acyl-carrier protein] + acyl carrier protein + CO2 + NADP+  (cytosol)

39. 3-methylbutanoyl-ACPmalonyl-[acyl-carrier-protein] C-acyltransferase (decarboxylating)
   3-methylbutanoyl-ACP,isovaleryl-ACP + H+ + Malonyl-[acyl-carrier protein] -> 5-methyl-3-oxo-hexanoyl-ACP + acyl carrier protein + CO2  (cytosol)
   Genes: (411476.11.peg.1327 and 411476.11.peg.1438 and 411476.11.peg.1440 and 411476.11.peg.3461) or (411476.11.peg.1327 and 411476.11.peg.2160) or (411476.11.peg.1440 and 411476.11.peg.3461) or (411476.11.peg.2160 and 411476.11.peg.3461)

40. 5-methyl-3-oxo-hexanoyl-ACPNADP+ oxidoreductase
   5-methyl-3-oxo-hexanoyl-ACP + H+ + NADPH <-> 5-methyl-3-hydroxy-hexanoyl-ACP + NADP+  (cytosol)
   Genes: 411476.11.peg.1077 or 411476.11.peg.1217 or 411476.11.peg.1437 or 411476.11.peg.1447 or 411476.11.peg.3069 or 411476.11.peg.390

41. 5-methyl-3-hydroxy-hexanoyl-ACP hydro-lyase
   5-methyl-3-hydroxy-hexanoyl-ACP -> 5-methyl-trans-hex-2-enoyl-ACP + H2O  (cytosol)
   Genes: 411476.11.peg.4291

42. 5-methyl-trans-hex-2-enoyl-ACPNAD+ oxidoreductase (A-specific)
   5-methyl-trans-hex-2-enoyl-ACP + H+ + NADH -> 5-methyl-hexanoyl-ACP + NAD+  (cytosol)
   Genes: 411476.11.peg.4279

43. 5-methyl-hexanoyl-ACPmalonyl-[acyl-carrier-protein] C-acyltransferase (decarboxylating)
   5-methyl-hexanoyl-ACP + H+ + Malonyl-[acyl-carrier protein] -> 7-methyl-3-oxo-octanoyl-ACP + acyl carrier protein + CO2  (cytosol)
   Genes: (411476.11.peg.1327 and 411476.11.peg.1438 and 411476.11.peg.1440 and 411476.11.peg.3461) or (411476.11.peg.1327 and 411476.11.peg.2160) or (411476.11.peg.1440 and 411476.11.peg.3461) or (411476.11.peg.2160 and 411476.11.peg.3461)

44. 7-methyl-3-oxo-octanoyl-ACPNADP+ oxidoreductase
   7-methyl-3-oxo-octanoyl-ACP + H+ + NADPH <-> 7-methyl-3-hydroxy-octanoyl-ACP + NADP+  (cytosol)
   Genes: 411476.11.peg.1077 or 411476.11.peg.1217 or 411476.11.peg.1437 or 411476.11.peg.1447 or 411476.11.peg.3069 or 411476.11.peg.390

45. 7-methyl-3-hydroxy-octanoyl-ACP hydro-lyase
   7-methyl-3-hydroxy-octanoyl-ACP -> 7-methyl-trans-oct-2-enoyl-ACP + H2O  (cytosol)
   Genes: 411476.11.peg.4291

46. 7-methyl-trans-oct-2-enoyl-ACPNAD+ oxidoreductase (A-specific)
   7-methyl-trans-oct-2-enoyl-ACP + H+ + NADH -> 7-methyl-octanoyl-ACP + NAD+  (cytosol)
   Genes: 411476.11.peg.4279

47. 7-methyl-octanoyl-ACPmalonyl-[acyl-carrier-protein] C-acyltransferase (decarboxylating)
   7-methyl-octanoyl-ACP + H+ + Malonyl-[acyl-carrier protein] -> 9-methyl-3-oxo-decanoyl-ACP + acyl carrier protein + CO2  (cytosol)
   Genes: (411476.11.peg.1327 and 411476.11.peg.1438 and 411476.11.peg.1440 and 411476.11.peg.3461) or (411476.11.peg.1327 and 411476.11.peg.2160) or (411476.11.peg.1440 and 411476.11.peg.3461) or (411476.11.peg.2160 and 411476.11.peg.3461)

48. 9-methyl-3-oxo-decanoyl-ACPNADP+ oxidoreductase
   9-methyl-3-oxo-decanoyl-ACP + H+ + NADPH <-> 9-methyl-3-hydroxy-decanoyl-ACP + NADP+  (cytosol)
   Genes: 411476.11.peg.1077 or 411476.11.peg.1217 or 411476.11.peg.1437 or 411476.11.peg.1447 or 411476.11.peg.3069 or 411476.11.peg.390

49. 9-methyl-3-hydroxy-decanoyl-ACP hydro-lyase
   9-methyl-3-hydroxy-decanoyl-ACP -> 9-methyl-trans-dec-2-enoyl-ACP + H2O  (cytosol)
   Genes: 411476.11.peg.4291

50. 9-methyl-trans-dec-2-enoyl-ACPNAD+ oxidoreductase (A-specific)
   9-methyl-trans-dec-2-enoyl-ACP + H+ + NADH -> 9-methyl-decanoyl-ACP + NAD+  (cytosol)
   Genes: 411476.11.peg.4279

51. 9-methyl-decanoyl-ACPmalonyl-[acyl-carrier-protein] C-acyltransferase (decarboxylating)
   9-methyl-decanoyl-ACP + H+ + Malonyl-[acyl-carrier protein] -> 11-methyl-3-oxo-dodecanoyl-ACP + acyl carrier protein + CO2  (cytosol)
   Genes: (411476.11.peg.1327 and 411476.11.peg.1438 and 411476.11.peg.1440 and 411476.11.peg.3461) or (411476.11.peg.1327 and 411476.11.peg.2160) or (411476.11.peg.1440 and 411476.11.peg.3461) or (411476.11.peg.2160 and 411476.11.peg.3461)

52. 11-methyl-3-oxo-dodecanoyl-ACPNADP+ oxidoreductase
   11-methyl-3-oxo-dodecanoyl-ACP + H+ + NADPH <-> 11-methyl-3-hydroxy-dodecanoyl-ACP + NADP+  (cytosol)
   Genes: 411476.11.peg.1077 or 411476.11.peg.1217 or 411476.11.peg.1437 or 411476.11.peg.1447 or 411476.11.peg.3069 or 411476.11.peg.390

53. 11-methyl-3-hydroxy-dodecanoyl-ACP hydro-lyase
   11-methyl-3-hydroxy-dodecanoyl-ACP -> 11-methyl-trans-dodec-2-enoyl-ACP + H2O  (cytosol)
   Genes: 411476.11.peg.4291

54. 11-methyl-trans-dodec-2-enoyl-ACPNAD+ oxidoreductase (A-specific)
   11-methyl-trans-dodec-2-enoyl-ACP + H+ + NADH -> 11-methyl-dodecanoyl-ACP + NAD+  (cytosol)
   Genes: 411476.11.peg.4279

55. 11-methyl-dodecanoyl-ACPmalonyl-[acyl-carrier-protein] C-acyltransferase (decarboxylating)
   11-methyl-dodecanoyl-ACP + H+ + Malonyl-[acyl-carrier protein] -> 13-methyl-3-oxo-tetra-decanoyl-ACP + acyl carrier protein + CO2  (cytosol)
   Genes: (411476.11.peg.1327 and 411476.11.peg.1438 and 411476.11.peg.1440 and 411476.11.peg.3461) or (411476.11.peg.1327 and 411476.11.peg.2160) or (411476.11.peg.1440 and 411476.11.peg.3461) or (411476.11.peg.2160 and 411476.11.peg.3461)

56. 13-methyl-3-oxo-tetra-decanoyl-ACPNADP+ oxidoreductase
   13-methyl-3-oxo-tetra-decanoyl-ACP + H+ + NADPH <-> 13-methyl-3-hydroxy-tetra-decanoyl-ACP + NADP+  (cytosol)
   Genes: 411476.11.peg.1077 or 411476.11.peg.1217 or 411476.11.peg.1437 or 411476.11.peg.1447 or 411476.11.peg.3069 or 411476.11.peg.390

57. 13-methyl-3-hydroxy-tetra-decanoyl-ACP hydro-lyase
   13-methyl-3-hydroxy-tetra-decanoyl-ACP -> 13-methyl-trans-tetra-dec-2-enoyl-ACP + H2O  (cytosol)
   Genes: 411476.11.peg.4291

58. 13-methyl-trans-tetra-dec-2-enoyl-ACPNAD+ oxidoreductase (A-specific)
   13-methyl-trans-tetra-dec-2-enoyl-ACP + H+ + NADH -> 13-methyl-tetra-decanoyl-ACP + NAD+  (cytosol)
   Genes: 411476.11.peg.4279

59. 13-methyl-tetra-decanoyl-ACPmalonyl-[acyl-carrier-protein] C-acyltransferase (decarboxylating)
   13-methyl-tetra-decanoyl-ACP + H+ + Malonyl-[acyl-carrier protein] -> 15-methyl-3-oxo-hexa-decanoyl-ACP + acyl carrier protein + CO2  (cytosol)
   Genes: (411476.11.peg.1327 and 411476.11.peg.1438 and 411476.11.peg.1440 and 411476.11.peg.3461) or (411476.11.peg.1327 and 411476.11.peg.2160) or (411476.11.peg.1440 and 411476.11.peg.3461) or (411476.11.peg.2160 and 411476.11.peg.3461)

60. 15-methyl-3-oxo-hexa-decanoyl-ACPNADP+ oxidoreductase
   15-methyl-3-oxo-hexa-decanoyl-ACP + H+ + NADPH <-> 15-methyl-3-hydroxy-hexa-decanoyl-ACP + NADP+  (cytosol)
   Genes: 411476.11.peg.1077 or 411476.11.peg.1217 or 411476.11.peg.1437 or 411476.11.peg.1447 or 411476.11.peg.3069 or 411476.11.peg.390

61. 15-methyl-3-hydroxy-hexa-decanoyl-ACP hydro-lyase
   15-methyl-3-hydroxy-hexa-decanoyl-ACP -> 15-methyl-trans-hexa-dec-2-enoyl-ACP + H2O  (cytosol)
   Genes: 411476.11.peg.4291

62. 15-methyl-trans-hexa-dec-2-enoyl-ACPNAD+ oxidoreductase (A-specific)
   15-methyl-trans-hexa-dec-2-enoyl-ACP + H+ + NADH -> 15-methyl-hexa-decanoyl-ACP + NAD+  (cytosol)
   Genes: 411476.11.peg.4279

63. 4-methyl-3-oxo-hexanoyl-ACPmalonyl-[acyl-carrier-protein] C-acyltransferase (decarboxylating)
   2-methylbutanoyl-ACP,2-methylbutyryl-ACP + H+ + Malonyl-[acyl-carrier protein] -> 4-methyl-3-oxo-hexanoyl-ACP + acyl carrier protein + CO2  (cytosol)
   Genes: (411476.11.peg.1327 and 411476.11.peg.1438 and 411476.11.peg.1440 and 411476.11.peg.3461) or (411476.11.peg.1327 and 411476.11.peg.2160) or (411476.11.peg.1440 and 411476.11.peg.3461) or (411476.11.peg.2160 and 411476.11.peg.3461)

64. 4-methyl-3-oxo-hexanoyl-ACPNADP+ oxidoreductase
   4-methyl-3-oxo-hexanoyl-ACP + H+ + NADPH <-> 4-methyl-3-hydroxy-hexanoyl-ACP + NADP+  (cytosol)
   Genes: 411476.11.peg.1077 or 411476.11.peg.1217 or 411476.11.peg.1437 or 411476.11.peg.1447 or 411476.11.peg.3069 or 411476.11.peg.390

65. 4-methyl-3-hydroxy-hexanoyl-ACP hydro-lyase
   4-methyl-3-hydroxy-hexanoyl-ACP -> 4-methyl-trans-hex-2-enoyl-ACP + H2O  (cytosol)
   Genes: 411476.11.peg.4291

66. 4-methyl-trans-hex-2-enoyl-ACPNAD+ oxidoreductase (A-specific)
   4-methyl-trans-hex-2-enoyl-ACP + H+ + NADH -> 4-methyl-hexanoyl-ACP + NAD+  (cytosol)
   Genes: 411476.11.peg.4279

67. 4-methyl-hexanoyl-ACPmalonyl-[acyl-carrier-protein] C-acyltransferase (decarboxylating)
   4-methyl-hexanoyl-ACP + H+ + Malonyl-[acyl-carrier protein] -> 6-methyl-3-oxo-octanoyl-ACP + acyl carrier protein + CO2  (cytosol)
   Genes: (411476.11.peg.1327 and 411476.11.peg.1438 and 411476.11.peg.1440 and 411476.11.peg.3461) or (411476.11.peg.1327 and 411476.11.peg.2160) or (411476.11.peg.1440 and 411476.11.peg.3461) or (411476.11.peg.2160 and 411476.11.peg.3461)

68. 6-methyl-3-oxo-octanoyl-ACPNADP+ oxidoreductase
   6-methyl-3-oxo-octanoyl-ACP + H+ + NADPH <-> 6-methyl-3-hydroxy-octanoyl-ACP + NADP+  (cytosol)
   Genes: 411476.11.peg.1077 or 411476.11.peg.1217 or 411476.11.peg.1437 or 411476.11.peg.1447 or 411476.11.peg.3069 or 411476.11.peg.390

69. 6-methyl-3-hydroxy-octanoyl-ACP hydro-lyase
   6-methyl-3-hydroxy-octanoyl-ACP -> 6-methyl-trans-oct-2-enoyl-ACP + H2O  (cytosol)
   Genes: 411476.11.peg.4291

70. 6-methyl-trans-oct-2-enoyl-ACPNAD+ oxidoreductase (A-specific)
   6-methyl-trans-oct-2-enoyl-ACP + H+ + NADH -> 6-methyl-octanoyl-ACP + NAD+  (cytosol)
   Genes: 411476.11.peg.4279

71. 6-methyl-octanoyl-ACPmalonyl-[acyl-carrier-protein] C-acyltransferase (decarboxylating)
   6-methyl-octanoyl-ACP + H+ + Malonyl-[acyl-carrier protein] -> 8-methyl-3-oxo-decanoyl-ACP + acyl carrier protein + CO2  (cytosol)
   Genes: (411476.11.peg.1327 and 411476.11.peg.1438 and 411476.11.peg.1440 and 411476.11.peg.3461) or (411476.11.peg.1327 and 411476.11.peg.2160) or (411476.11.peg.1440 and 411476.11.peg.3461) or (411476.11.peg.2160 and 411476.11.peg.3461)

72. 8-methyl-3-oxo-decanoyl-ACPNADP+ oxidoreductase
   8-methyl-3-oxo-decanoyl-ACP + H+ + NADPH <-> 8-methyl-3-hydroxy-decanoyl-ACP + NADP+  (cytosol)
   Genes: 411476.11.peg.1077 or 411476.11.peg.1217 or 411476.11.peg.1437 or 411476.11.peg.1447 or 411476.11.peg.3069 or 411476.11.peg.390

73. 8-methyl-3-hydroxy-decanoyl-ACP hydro-lyase
   8-methyl-3-hydroxy-decanoyl-ACP -> 8-methyl-trans-dec-2-enoyl-ACP + H2O  (cytosol)
   Genes: 411476.11.peg.4291

74. 8-methyl-trans-dec-2-enoyl-ACPNAD+ oxidoreductase (A-specific)
   8-methyl-trans-dec-2-enoyl-ACP + H+ + NADH -> 8-methyl-decanoyl-ACP + NAD+  (cytosol)
   Genes: 411476.11.peg.4279

75. 8-methyl-decanoyl-ACPmalonyl-[acyl-carrier-protein] C-acyltransferase (decarboxylating)
   8-methyl-decanoyl-ACP + H+ + Malonyl-[acyl-carrier protein] -> 10-methyl-3-oxo-dodecanoyl-ACP + acyl carrier protein + CO2  (cytosol)
   Genes: (411476.11.peg.1327 and 411476.11.peg.1438 and 411476.11.peg.1440 and 411476.11.peg.3461) or (411476.11.peg.1327 and 411476.11.peg.2160) or (411476.11.peg.1440 and 411476.11.peg.3461) or (411476.11.peg.2160 and 411476.11.peg.3461)

76. 10-methyl-3-oxo-dodecanoyl-ACPNADP+ oxidoreductase
   10-methyl-3-oxo-dodecanoyl-ACP + H+ + NADPH <-> 10-methyl-3-hydroxy-dodecanoyl-ACP + NADP+  (cytosol)
   Genes: 411476.11.peg.1077 or 411476.11.peg.1217 or 411476.11.peg.1437 or 411476.11.peg.1447 or 411476.11.peg.3069 or 411476.11.peg.390

77. 10-methyl-3-hydroxy-dodecanoyl-ACP hydro-lyase
   10-methyl-3-hydroxy-dodecanoyl-ACP -> 10-methyl-trans-dodec-2-enoyl-ACP + H2O  (cytosol)
   Genes: 411476.11.peg.4291

78. 10-methyl-trans-dodec-2-enoyl-ACPNAD+ oxidoreductase (A-specific)
   10-methyl-trans-dodec-2-enoyl-ACP + H+ + NADH -> 10-methyl-dodecanoyl-ACP + NAD+  (cytosol)
   Genes: 411476.11.peg.4279

79. 10-methyl-dodecanoyl-ACPmalonyl-[acyl-carrier-protein] C-acyltransferase (decarboxylating)
   10-methyl-dodecanoyl-ACP + H+ + Malonyl-[acyl-carrier protein] -> 12-methyl-3-oxo-tetra-decanoyl-ACP + acyl carrier protein + CO2  (cytosol)
   Genes: (411476.11.peg.1327 and 411476.11.peg.1438 and 411476.11.peg.1440 and 411476.11.peg.3461) or (411476.11.peg.1327 and 411476.11.peg.2160) or (411476.11.peg.1440 and 411476.11.peg.3461) or (411476.11.peg.2160 and 411476.11.peg.3461)

80. 12-methyl-3-oxo-tetra-decanoyl-ACPNADP+ oxidoreductase
   12-methyl-3-oxo-tetra-decanoyl-ACP + H+ + NADPH <-> 12-methyl-3-hydroxy-tetra-decanoyl-ACP + NADP+  (cytosol)
   Genes: 411476.11.peg.1077 or 411476.11.peg.1217 or 411476.11.peg.1437 or 411476.11.peg.1447 or 411476.11.peg.3069 or 411476.11.peg.390

81. 12-methyl-3-hydroxy-tetra-decanoyl-ACP hydro-lyase
   12-methyl-3-hydroxy-tetra-decanoyl-ACP -> 12-methyl-trans-tetra-dec-2-enoyl-ACP + H2O  (cytosol)
   Genes: 411476.11.peg.4291

82. 12-methyl-trans-tetra-dec-2-enoyl-ACPNAD+ oxidoreductase (A-specific)
   12-methyl-trans-tetra-dec-2-enoyl-ACP + H+ + NADH -> 12-methyl-tetra-decanoyl-ACP + NAD+  (cytosol)
   Genes: 411476.11.peg.4279

83. 12-methyl-tetra-decanoyl-ACPmalonyl-[acyl-carrier-protein] C-acyltransferase (decarboxylating)
   12-methyl-tetra-decanoyl-ACP + H+ + Malonyl-[acyl-carrier protein] -> 14-methyl-3-oxo-hexa-decanoyl-ACP + acyl carrier protein + CO2  (cytosol)
   Genes: (411476.11.peg.1327 and 411476.11.peg.1438 and 411476.11.peg.1440 and 411476.11.peg.3461) or (411476.11.peg.1327 and 411476.11.peg.2160) or (411476.11.peg.1440 and 411476.11.peg.3461) or (411476.11.peg.2160 and 411476.11.peg.3461)

84. 14-methyl-3-oxo-hexa-decanoyl-ACPNADP+ oxidoreductase
   14-methyl-3-oxo-hexa-decanoyl-ACP + H+ + NADPH <-> 14-methyl-3-hydroxy-hexa-decanoyl-ACP + NADP+  (cytosol)
   Genes: 411476.11.peg.1077 or 411476.11.peg.1217 or 411476.11.peg.1437 or 411476.11.peg.1447 or 411476.11.peg.3069 or 411476.11.peg.390

85. 14-methyl-3-hydroxy-hexa-decanoyl-ACP hydro-lyase
   14-methyl-3-hydroxy-hexa-decanoyl-ACP -> 14-methyl-trans-hexa-dec-2-enoyl-ACP + H2O  (cytosol)
   Genes: 411476.11.peg.4291

86. 14-methyl-trans-hexa-dec-2-enoyl-ACPNAD+ oxidoreductase (A-specific)
   14-methyl-trans-hexa-dec-2-enoyl-ACP + H+ + NADH -> 14-methyl-hexa-decanoyl-ACP + NAD+  (cytosol)
   Genes: 411476.11.peg.4279

87. fatty-acid--CoA ligase (tetradecanoate)
   ATP + CoA + tetradecanoate (n-C14:0) <-> AMP + Diphosphate + Tetradecanoyl-CoA (n-C14:0CoA)  (cytosol)
   Genes: 411476.11.peg.1216 or 411476.11.peg.135 or 411476.11.peg.1838 or 411476.11.peg.2685 or 411476.11.peg.2832 or 411476.11.peg.714

88. fatty-acid--CoA ligase (hexadecanoate), EC 6.2.1.3
   ATP + CoA + Hexadecanoate (n-C16:0) <-> AMP + Palmitoyl-CoA (n-C16:0CoA) + Diphosphate  (cytosol)
   Genes: 411476.11.peg.1216 or 411476.11.peg.135 or 411476.11.peg.1838 or 411476.11.peg.2685 or 411476.11.peg.2832 or 411476.11.peg.714

89. Fatty-Acid- Coenzyme A Ligase (Hexadecenoate)
   ATP + CoA + Hexadecenoate (n-C16:1) <-> AMP + Hexadecenoyl-CoA (n-C16:1CoA) + Diphosphate  (cytosol)
   Genes: 411476.11.peg.1216 or 411476.11.peg.135 or 411476.11.peg.1838 or 411476.11.peg.2685 or 411476.11.peg.2832 or 411476.11.peg.714

90. fatty-acid--CoA ligase (octadecanoate), EC 6.2.1.3
   ATP + CoA + octadecanoate (n-C18:0) <-> AMP + Diphosphate + Stearoyl-CoA (n-C18:0CoA)  (cytosol)
   Genes: 411476.11.peg.1216 or 411476.11.peg.135 or 411476.11.peg.1838 or 411476.11.peg.2685 or 411476.11.peg.2832 or 411476.11.peg.714

91. fatty-acid--CoA ligase (octadecenoate)
   ATP + CoA + octadecenoate (n-C18:1) <-> AMP + Octadecenoyl-CoA (n-C18:1CoA) + Diphosphate  (cytosol)
   Genes: 411476.11.peg.1216 or 411476.11.peg.135 or 411476.11.peg.1838 or 411476.11.peg.2685 or 411476.11.peg.2832 or 411476.11.peg.714

92. fatty-acid--CoA ligase (ANTEISO15)
   ATP + CoA + Fatty acid (Anteiso-C15:0) <-> fa4coa,Anteiso-C15:0 CoA Anteisopentadecanoyl-CoA + AMP + Diphosphate  (cytosol)
   Genes: 411476.11.peg.1216 or 411476.11.peg.135 or 411476.11.peg.1838 or 411476.11.peg.2685 or 411476.11.peg.2832 or 411476.11.peg.714

93. fatty-acid--CoA ligase (ANTEISO17)
   ATP + CoA + Fatty acid (Anteiso-C17:0) <-> fa12coa,Anteiso-C17:0 CoA Anteisoheptadecanoyl-CoA + AMP + Diphosphate  (cytosol)
   Genes: 411476.11.peg.1216 or 411476.11.peg.135 or 411476.11.peg.1838 or 411476.11.peg.2685 or 411476.11.peg.2832 or 411476.11.peg.714

94. fatty-acid--CoA ligase (ISO14)
   ATP + CoA + Fatty acid (Iso-C14:0) <-> AMP + fa1coa,Iso-C14:0 CoA Isotetradecanoyl-CoA + Diphosphate  (cytosol)
   Genes: 411476.11.peg.1216 or 411476.11.peg.135 or 411476.11.peg.1838 or 411476.11.peg.2685 or 411476.11.peg.2832 or 411476.11.peg.714

95. fatty-acid--CoA ligase (ISO15)
   ATP + CoA + Fatty acid (Iso-C15:0) <-> AMP + fa3coa,Iso-C15:0 CoA Isopentadecanoyl-CoA + Diphosphate  (cytosol)
   Genes: 411476.11.peg.1216 or 411476.11.peg.135 or 411476.11.peg.1838 or 411476.11.peg.2685 or 411476.11.peg.2832 or 411476.11.peg.714

96. fatty-acid--CoA ligase (ISO16)
   ATP + CoA + Fatty acid (iso-C16:0) <-> AMP + fa6coa,Iso-C16:0 CoA Isohexadecanoyl-CoA + Diphosphate  (cytosol)
   Genes: 411476.11.peg.1216 or 411476.11.peg.135 or 411476.11.peg.1838 or 411476.11.peg.2685 or 411476.11.peg.2832 or 411476.11.peg.714

97. fatty-acid--CoA ligase (ISO17)
   ATP + CoA + Fatty acid (Iso-C17:0) <-> AMP + fa11coa, Iso-C17:0 CoA Isoheptadecanoyl-CoA + Diphosphate  (cytosol)
   Genes: 411476.11.peg.1216 or 411476.11.peg.135 or 411476.11.peg.1838 or 411476.11.peg.2685 or 411476.11.peg.2832 or 411476.11.peg.714

98. beta-ketoacyl-ACP synthase, EC 2.3.1.-, 2.3.1.179, 2.3.1.180
   Acetyl-ACP + H+ + Malonyl-[acyl-carrier protein] -> acyl carrier protein + Acetoacetyl-ACP + CO2  (cytosol)
   Genes: (411476.11.peg.1327 and 411476.11.peg.1438 and 411476.11.peg.1440 and 411476.11.peg.1446 and 411476.11.peg.3461) or (411476.11.peg.1327 and 411476.11.peg.2160) or (411476.11.peg.1440 and 411476.11.peg.3461) or (411476.11.peg.2160 and 411476.11.peg.3461)

99. 3-oxoacyl-[acyl-carrier-protein] reductase (n-C4:0), EC 1.1.1.100
   Acetoacetyl-ACP + H+ + NADPH <-> (3R)-3-Hydroxyacyl-[acyl-carrier protein] + NADP+  (cytosol)
   Genes: 411476.11.peg.1077 or 411476.11.peg.1217 or 411476.11.peg.1437 or 411476.11.peg.1447 or 411476.11.peg.3069 or 411476.11.peg.390

100. 3-hydroxyacyl-[acyl-carrier-protein] dehydratase (n-C4:0), EC 4.2.1.58
   (3R)-3-Hydroxyacyl-[acyl-carrier protein] -> But-2-enoyl-[acyl-carrier protein] + H2O  (cytosol)
   Genes: 411476.11.peg.4291

101. enoyl-[acyl-carrier-protein] reductase (NADH) (n-C4:0), EC 2.3.1.-
   But-2-enoyl-[acyl-carrier protein] + H+ + NADH -> Butyryl-ACP (n-C4:0ACP) + NAD+  (cytosol)
   Genes: 411476.11.peg.4279

102. 3-oxoacyl-[acyl-carrier-protein] synthase (n-C6:0), EC 2.3.1.86
   Butyryl-ACP (n-C4:0ACP) + H+ + Malonyl-[acyl-carrier protein] -> 3-Oxohexanoyl-[acyl-carrier protein] + acyl carrier protein + CO2  (cytosol)
   Genes: (411476.11.peg.1327 and 411476.11.peg.1438 and 411476.11.peg.1440 and 411476.11.peg.1446 and 411476.11.peg.3461) or (411476.11.peg.1327 and 411476.11.peg.2160) or (411476.11.peg.1440 and 411476.11.peg.3461) or (411476.11.peg.2160 and 411476.11.peg.3461)

103. 3-oxoacyl-[acyl-carrier-protein] reductase (n-C6:0), EC 1.1.1.100, 2.3.1.-, 2.3.1.85
   3-Oxohexanoyl-[acyl-carrier protein] + H+ + NADPH <-> (R)-3-Hydroxyhexanoyl-[acyl-carrier protein] + NADP+  (cytosol)
   Genes: 411476.11.peg.1077 or 411476.11.peg.1217 or 411476.11.peg.1437 or 411476.11.peg.1447 or 411476.11.peg.3069 or 411476.11.peg.390

104. 3-hydroxyacyl-[acyl-carrier-protein] dehydratase (n-C6:0), EC 2.3.1.-, 2.3.1.85, 2.3.1.86
   (R)-3-Hydroxyhexanoyl-[acyl-carrier protein] -> H2O + trans-Hex-2-enoyl-[acyl-carrier protein]  (cytosol)
   Genes: 411476.11.peg.4291

105. enoyl-[acyl-carrier-protein] reductase (NADH) (n-C6:0), EC 2.3.1.-
   H+ + NADH + trans-Hex-2-enoyl-[acyl-carrier protein] -> Hexanoyl-ACP (n-C6:0ACP) + NAD+  (cytosol)
   Genes: 411476.11.peg.4279

106. 3-oxoacyl-[acyl-carrier-protein] synthase (n-C8:0), EC 2.3.1.86
   H+ + Hexanoyl-ACP (n-C6:0ACP) + Malonyl-[acyl-carrier protein] -> 3-Oxooctanoyl-[acyl-carrier protein] + acyl carrier protein + CO2  (cytosol)
   Genes: (411476.11.peg.1327 and 411476.11.peg.1438 and 411476.11.peg.1440 and 411476.11.peg.1446 and 411476.11.peg.3461) or (411476.11.peg.1327 and 411476.11.peg.2160) or (411476.11.peg.1440 and 411476.11.peg.3461) or (411476.11.peg.2160 and 411476.11.peg.3461)

107. 3-oxoacyl-[acyl-carrier-protein] reductase (n-C8:0), EC 1.1.1.100, 2.3.1.-, 2.3.1.85
   3-Oxooctanoyl-[acyl-carrier protein] + H+ + NADPH <-> (R)-3-Hydroxyoctanoyl-[acyl-carrier protein] + NADP+  (cytosol)
   Genes: 411476.11.peg.1077 or 411476.11.peg.1217 or 411476.11.peg.1437 or 411476.11.peg.1447 or 411476.11.peg.3069 or 411476.11.peg.390

108. 3-hydroxyacyl-[acyl-carrier-protein] dehydratase (n-C8:0), EC 2.3.1.-, 2.3.1.85, 2.3.1.86
   (R)-3-Hydroxyoctanoyl-[acyl-carrier protein] -> H2O + trans-Oct-2-enoyl-[acyl-carrier protein]  (cytosol)
   Genes: 411476.11.peg.4291

109. enoyl-[acyl-carrier-protein] reductase (NADH) (n-C8:0), EC 2.3.1.-
   H+ + NADH + trans-Oct-2-enoyl-[acyl-carrier protein] -> NAD+ + Octanoyl-ACP (n-C8:0ACP)  (cytosol)
   Genes: 411476.11.peg.4279

110. 3-oxoacyl-[acyl-carrier-protein] synthase (n-C10:0), EC 2.3.1.86
   H+ + Malonyl-[acyl-carrier protein] + Octanoyl-ACP (n-C8:0ACP) -> 3-Oxodecanoyl-[acyl-carrier protein] + acyl carrier protein + CO2  (cytosol)
   Genes: (411476.11.peg.1327 and 411476.11.peg.1438 and 411476.11.peg.1440 and 411476.11.peg.1446 and 411476.11.peg.3461) or (411476.11.peg.1327 and 411476.11.peg.2160) or (411476.11.peg.1440 and 411476.11.peg.3461) or (411476.11.peg.2160 and 411476.11.peg.3461)

111. 3-oxoacyl-[acyl-carrier-protein] reductase (n-C10:0), EC 1.1.1.100, 2.3.1.-, 2.3.1.85
   3-Oxodecanoyl-[acyl-carrier protein] + H+ + NADPH <-> (R)-3-Hydroxydecanoyl-[acyl-carrier protein] + NADP+  (cytosol)
   Genes: 411476.11.peg.1077 or 411476.11.peg.1217 or 411476.11.peg.1437 or 411476.11.peg.1447 or 411476.11.peg.3069 or 411476.11.peg.390

112. 3-hydroxyacyl-[acyl-carrier-protein] dehydratase (n-C10:0), EC 2.3.1.-, 2.3.1.85, 2.3.1.86
   (R)-3-Hydroxydecanoyl-[acyl-carrier protein] -> H2O + trans-Dec-2-enoyl-[acyl-carrier protein]  (cytosol)
   Genes: 411476.11.peg.4291

113. enoyl-[acyl-carrier-protein] reductase (NADH) (n-C10:0), EC 2.3.1.-
   H+ + NADH + trans-Dec-2-enoyl-[acyl-carrier protein] -> Decanoyl-ACP (n-C10:0ACP) + NAD+  (cytosol)
   Genes: 411476.11.peg.4279

114. 3-oxoacyl-[acyl-carrier-protein] synthase (n-C12:0), EC 2.3.1.86
   Decanoyl-ACP (n-C10:0ACP) + H+ + Malonyl-[acyl-carrier protein] -> 3-Oxododecanoyl-[acyl-carrier protein] + acyl carrier protein + CO2  (cytosol)
   Genes: (411476.11.peg.1327 and 411476.11.peg.1438 and 411476.11.peg.1440 and 411476.11.peg.1446 and 411476.11.peg.3461) or (411476.11.peg.1327 and 411476.11.peg.2160) or (411476.11.peg.1440 and 411476.11.peg.3461) or (411476.11.peg.2160 and 411476.11.peg.3461)

115. 3-oxoacyl-[acyl-carrier-protein] reductase (n-C12:0), EC 1.1.1.100, 2.3.1.-, 2.3.1.85
   3-Oxododecanoyl-[acyl-carrier protein] + H+ + NADPH <-> (R)-3-Hydroxydodecanoyl-[acyl-carrier protein] + NADP+  (cytosol)
   Genes: 411476.11.peg.1077 or 411476.11.peg.1217 or 411476.11.peg.1437 or 411476.11.peg.1447 or 411476.11.peg.3069 or 411476.11.peg.390

116. 3-hydroxyacyl-[acyl-carrier-protein] dehydratase (n-C12:0), EC 2.3.1.-, 2.3.1.85, 2.3.1.86
   (R)-3-Hydroxydodecanoyl-[acyl-carrier protein] -> H2O + trans-Dodec-2-enoyl-[acyl-carrier protein]  (cytosol)
   Genes: 411476.11.peg.4291

117. enoyl-[acyl-carrier-protein] reductase (NADH) (n-C12:0), EC 2.3.1.-
   H+ + NADH + trans-Dodec-2-enoyl-[acyl-carrier protein] -> Dodecanoyl-ACP (n-C12:0ACP) + NAD+  (cytosol)
   Genes: 411476.11.peg.4279

Genes: 411476.11.peg.4291, 411476.11.peg.1077, 411476.11.peg.1217, 411476.11.peg.1437, 411476.11.peg.1447, 411476.11.peg.3069, 411476.11.peg.390, 411476.11.peg.1327, 411476.11.peg.1438, 411476.11.peg.1440, 411476.11.peg.1446, 411476.11.peg.3461, 411476.11.peg.2160, 411476.11.peg.4279, 411476.11.peg.1216, 411476.11.peg.135, 411476.11.peg.1838, 411476.11.peg.2685, 411476.11.peg.2832, 411476.11.peg.714